Pentose and glucuronate interconversions in Escherichia coli KTE82
Subsystem of AGORA2 Escherichia coli KTE82, a genome-scale metabolic model of Escherichia coli KTE82, version 2.01. It holds 31 reactions and 51 genes.

1. 2-dehydro-3-deoxy-D-pentonate aldolase (2DDPENGAL)
   2-Dehydro-3-deoxy-L-pentonate <=> glycolaldehyde + Pyruvate  (cytosol)
   Genes: WP_001198726.1

2. 2-Dehydro-3-deoxy-D-fuconate glycolaldehyde (DHDOFGA)
   2-Dehydro-3-deoxy-D-fuconate <=> (R)-lactaldehyde + Pyruvate  (cytosol)
   Genes: WP_001198726.1

3. lacaldehyde reductase (R-propane-1,2-diol forming) (LCARR), EC 1.1.1.77
   H+ + (R)-lactaldehyde + NADH <=> (R)-propane-1,2-diol + NAD+  (cytosol)
   Genes: WGM_RS08980 or WP_000013588.1

4. Lacaldehyde reductase (R-propane-1,2-diol forming), NADPH (LCARRy), EC 1.1.1.21
   H+ + (R)-lactaldehyde + NADPH <=> (R)-propane-1,2-diol + NADP+  (cytosol)
   Genes: WGM_RS12905

5. arabinose-5-phosphate isomerase (A5PISO), EC 5.3.1.13
   D-ribulose 5-phosphate(2-) <=> D-Arabinose 5-phosphate  (cytosol)
   Genes: (WGM_RS13440 or WGM_RS07005) or WGM_RS08765

6. ATP:D-arabinose 5-phosphotransferase (ARABDPT)
   D-Arabinose + ATP <=> ADP + D-Arabinose 5-phosphate + H+  (cytosol)
   Genes: WGM_RS04385

7. altronate hydrolase (ALTRH), EC 4.2.1.7
   D-Altronate => 2-Dehydro-3-deoxy-D-gluconate + H2O  (cytosol)
   Genes: WGM_RS07515 or WP_001199383.1

8. 2-dehydro-3-deoxygluconokinase (DDGLK), EC 2.7.1.178, 2.7.1.45
   2-Dehydro-3-deoxy-D-gluconate + ATP => 2-Dehydro-3-deoxy-D-gluconate 6-phosphate + ADP + H+  (cytosol)
   Genes: WGM_RS05290

9. 2-deoxy-D-gluconate 3-dehydrogenase (DGC3D2)
   2-Dehydro-3-deoxy-D-gluconate + NAD+ <=> 2,5-Diketo-3-deoxy-D-gluconate + H+ + NADH  (cytosol)
   Genes: WGM_RS08770 or WP_000603526.1

10. L-arabinose isomerase (ARAI), EC 5.3.1.4
   L-arabinose <=> L-Ribulose  (cytosol)
   Genes: (WGM_RS24195 or WP_000151722.1) or (WGM_RS12770 or WGM_RS15630 or WGM_RS12720 or WP_001170697.1)

11. 2-deoxy-D-gluconate 3-dehydrogenase (DOGDH)
   2-Deoxy-D-gluconate + NAD+ <=> 3-Dehydro-2-deoxy-D-gluconate + H+ + NADH  (cytosol)
   Genes: WGM_RS08770 or WP_000603526.1

12. D ribose aldose ketose isomerase (DRIBI)
   D-ribose <=> D-ribulose  (cytosol)
   Genes: WGM_RS17710

13. L-Galactono-1,4-lactone:oxygen 3-oxidoreductase (GLACOR)
   L-Galactono-1,4-lactone + O2 <=> L-ascorbate + Hydrogen peroxide + H+  (cytosol)
   Genes: WP_000853963.1

14. D-Gluconate:NAD+ 5-oxidoreductase (GLCNOR)
   D-gluconate + NAD+ <=> 5-Dehydro-D-gluconate + H+ + NADH  (cytosol)
   Genes: WP_000998695.1

15. D-Galactono-1,4-lactone hydroxyacylhydrolase (GLHAH)
   gamma-D-Galactonolactone + H2O <=> D-Galactonate + H+  (cytosol)
   Genes: WP_000635534.1

16. ATP:D-galacturonate 1-phosphotransferase (GLRNTPT)
   ATP + D-Galacturonate <=> ADP + D-Galacturonate 1-phosphate  (cytosol)
   Genes: WP_001295424.1

17. glucuronate isomerase (D-glucuronate) (GUI1), EC 5.3.1.12
   D-glucuronate <=> D-Fructuronate  (cytosol)
   Genes: WGM_RS07510 or WP_000187438.1

18. Mannonate oxidoreductase (MANAO), EC 1.1.1.57
   D-Mannonate + NAD+ <=> D-Fructuronate + H+ + NADH  (cytosol)
   Genes: WP_001091919.1 or WGM_RS01280 or WGM_RS16405 or WP_000208205.1 or WGM_RS07900

19. glucuronate isomerase (D-galacturonate) (GUI2), EC 5.3.1.12
   D-Galacturonate <=> D-Tagaturonate  (cytosol)
   Genes: WP_000187438.1 or WGM_RS07510

20. tagaturonate reductase (TAGURr), EC 1.1.1.58
   D-Altronate + NAD+ <=> H+ + NADH + D-Tagaturonate  (cytosol)
   Genes: WP_000854634.1 or WGM_RS16515

21. 3-keto-L-gulonate 6-phosphate decarboxylase (KG6PDC), EC 4.1.1.85
   3-keto-L-gulonate-6-phosphate + H+ => CO2 + L-Xylulose 5-phosphate  (cytosol)
   Genes: WGM_RS01970

22. L-ribulose-5-phosphate 3-epimerase (RB5PE), EC 5.1.3.22, 5.-.-.-
   L-Ribulose 5-phosphate <=> L-Xylulose 5-phosphate  (cytosol)
   Genes: 1169363.3.3891_38.peg

23. D-mannonate hydrolyase (MNNH), EC 4.2.1.8
   D-Mannonate => 2-Dehydro-3-deoxy-D-gluconate + H2O  (cytosol)
   Genes: WP_000438562.1 or WGM_RS01285

24. ATP:D-ribulose-5-phosphate 1-phosphotransferase (PRKIN), EC 2.7.1.19
   ATP + D-ribulose 5-phosphate(2-) <=> ADP + H+ + D-Ribulose 1,5-bisphosphate  (cytosol)
   Genes: WP_001274680.1 or WGM_RS24685

25. L-ribulose-phosphate 4-epimerase (RBP4E), EC 5.1.3.4
   L-Ribulose 5-phosphate <=> D-xylulose 5-phosphate(2-)  (cytosol)
   Genes: WP_000893130.1 or WP_000888652.1 or WGM_RS24200

26. Rhamnulokinase (RMK2), EC 2.7.1.5
   ATP + L-xylulose <=> ADP + H+ + L-Xylulose 1-phosphate  (cytosol)
   Genes: WP_000144068.1 or WGM_RS03415

27. UDP-glucose 4,6-hydro-lyase (UDP-4-dehydro-6-deoxy-D-glucose-forming) (UDPG46HL)
   UDPglucose <=> H2O + UDP-4-dehydro-6-deoxy-D-glucose  (cytosol)
   Genes: WGM_RS01285 or WP_000438562.1

28. UDPglucoseNAD+ oxidoreductase (UDPGDr), EC 1.1.1.22
   H2O + 2 NAD+ + UDPglucose <=> 3 H+ + 2 NADH + UDP-D-glucuronate  (cytosol)
   Genes: WP_000704865.1 or WGM_RS12795

29. xylose isomerase (XYLI1), EC 5.3.1.5
   aldehydo-D-xylose <=> D-xylulose  (cytosol)
   Genes: (WP_001149573.1 or WGM_RS05065) or (WP_000789993.1 or WGM_RS02800)

30. 3-Dehydro-L-gulonate:NAD+ 2-oxidoreductase (3DGUR), EC 1.1.1.130
   3-dehydro-L-gulonate + NADP+ <=> (4R,5S)-4,5,6-trihydroxy-2,3-dioxohexanoate + H+ + NADPH  (cytosol)
   Genes: WGM_RS05010 or WGM_RS05010

31. 2,3 dioxo-L-gulonate reductase (DOGULNR), EC 1.1.1.-
   (4R,5S)-4,5,6-trihydroxy-2,3-dioxohexanoate + H+ + NADH => 3-dehydro-L-gulonate + NAD+  (cytosol)
   Genes: WGM_RS05010 or WGM_RS05010

Genes: WP_001198726.1, WGM_RS05010, WGM_RS13440, WGM_RS07005, WGM_RS08765, WGM_RS07515, WP_001199383.1, WGM_RS04385, WGM_RS24195, WP_000151722.1, WGM_RS12770, WGM_RS15630, WGM_RS12720, WP_001170697.1, WGM_RS05290, WGM_RS08770, WP_000603526.1, WGM_RS17710, WP_000853963.1, WP_000998695.1, WP_000635534.1, WP_001295424.1, WGM_RS07510, WP_000187438.1, WGM_RS01970, WGM_RS08980, WP_000013588.1, WGM_RS12905, WP_001091919.1, WGM_RS01280, WGM_RS16405, WP_000208205.1, WGM_RS07900, WP_000438562.1, WGM_RS01285, WP_001274680.1, WGM_RS24685, 1169363.3.3891_38.peg, WP_000893130.1, WP_000888652.1, WGM_RS24200, WP_000144068.1, WGM_RS03415, WP_000854634.1, WGM_RS16515, WP_000704865.1, WGM_RS12795, WP_001149573.1, WGM_RS05065, WP_000789993.1, WGM_RS02800